De Novo Triacylglycerol Biosynthesis TG(18:3(9Z,12Z,15Z)/20:3(8Z,11Z,14Z)/22:1(13Z)) (SMP0075925, PW076941)

Organism: Bos taurus
Category: Metabolic

Summary:
A triglyceride (TG, triacylglycerol, TAG, or triacylglyceride) is an ester derived from glycerol and three fatty acids. Triglycerides are the main constituents of body fat in humans and other animals, as well as vegetable fat. They are also present in the blood to enable the bidirectional transference of adipose fat and blood glucose from the liver, and are a major component of human skin oils (Wikipedia). De novo biosynthesis of triglycerides is also known as the phosphatidic acid pathway, and it is mainly associated with the liver and adipose tissue. All membrane-localized enzymes are coloured dark green in the image. First, dihydroxyacetone phosphate (or glycerone phosphate) from glycolysis is used by the cytosolic enzyme glycerol-3-phosphate dehydrogenase [NAD(+)] to synthesize sn-glycerol 3-phosphate. Second, the mitochondrial outer membrane enzyme glycerol-3-phosphate acyltransferase esterifies an acyl-group to the sn-1 position of sn-glycerol 3-phosphate to form 1-acyl-sn-glycerol 3-phosphate (lysophosphatidic acid or LPA). The next three steps are localized to the endoplasmic reticulum membrane. The enzyme 1-acyl-sn-glycerol-3-phosphate acyltransferase converts LPA into phosphatidic acid (1,2-diacyl-sn-glycerol 3-phosphate) by esterifying an acyl-group to the sn-2 position of the glycerol backbone. Next, magnesium-dependent phosphatidate phosphatase catalyzes the conversion of phosphatidic acid into diacylglycerol. Last, the enzyme diacylglycerol O-acyltransferase synthesizes triacylglycerol from diacylglycerol and a fatty acyl-CoA.

Proteins:
Glycerol-3-phosphate dehydrogenase [NAD(+)], cytoplasmic (GPD1, Q5EA88); Dihydroxyacetone phosphate acyltransferase (GNPAT, A4IF87); Lipin 1 (LPIN1, E1BPE8); Diacylglycerol O-acyltransferase 1 (DGAT1, Q8MK44); 1-acyl-sn-glycerol-3-phosphate acyltransferase alpha (AGPAT1, Q95JH2)

Metabolites:
Coenzyme A; DG(18:3(9Z,12Z,15Z)/20:3(8Z,11Z,14Z)/0:0); Dihomo-gamma-Linolenoyl-CoA; Dihydroxyacetone phosphate; Erucoyl-CoA; Glycerol 3-phosphate; Hydrogen Ion; LPA(18:3(9Z,12Z,15Z)/0:0); NAD; NADH; PA(18:3(9Z,12Z,15Z)/20:3(8Z,11Z,14Z)); Phosphate; TG(18:3(9Z,12Z,15Z)/20:3(8Z,11Z,14Z)/22:1(13Z)); Water; alpha-Linolenoyl-CoA

Steps:
1. NADH + Dihydroxyacetone phosphate + Hydrogen Ion => NAD + Glycerol 3-phosphate; enzyme: Glycerol-3-phosphate dehydrogenase [NAD(+)], cytoplasmic (GPD1)
2. alpha-Linolenoyl-CoA + Glycerol 3-phosphate => Coenzyme A + LPA(18:3(9Z,12Z,15Z)/0:0); enzyme: Dihydroxyacetone phosphate acyltransferase (GNPAT)
3. Transport: LPA(18:3(9Z,12Z,15Z)/0:0) [Mitochondrial Outer Membrane] => LPA(18:3(9Z,12Z,15Z)/0:0) [Endoplasmic Reticulum Membrane]
4. Dihomo-gamma-Linolenoyl-CoA + LPA(18:3(9Z,12Z,15Z)/0:0) => Coenzyme A + PA(18:3(9Z,12Z,15Z)/20:3(8Z,11Z,14Z)); enzyme: 1-acyl-sn-glycerol-3-phosphate acyltransferase alpha (AGPAT1)
5. Water + PA(18:3(9Z,12Z,15Z)/20:3(8Z,11Z,14Z)) => DG(18:3(9Z,12Z,15Z)/20:3(8Z,11Z,14Z)/0:0) + Phosphate; enzyme: Lipin 1 (LPIN1)
6. DG(18:3(9Z,12Z,15Z)/20:3(8Z,11Z,14Z)/0:0) + Erucoyl-CoA => Coenzyme A + TG(18:3(9Z,12Z,15Z)/20:3(8Z,11Z,14Z)/22:1(13Z)); enzyme: Diacylglycerol O-acyltransferase 1 (DGAT1)

Linked pathways:
Glycolysis via Dihydroxyacetone phosphate